One subsystem of humanGEM (SysBioChalmers/EnzymeConstrained_humanModels), a genome-scale metabolic model of Homo sapiens: 10 reactions and 5 genes.

1. HMR_3960, EC 1.15.1.1
   2 H+ + 2 O2- -> H2O2 + O2  (cytosol)
   Genes: SOD3 or SOD2 or SOD1 or ENSG00000285441
   Evidence: PMID 17603022, 6240978, 7876265

2. HMR_3980, EC 1.11.1.6
   2 H2O2 -> 2 H2O + O2  (cytosol)
   Genes: CAT
   Evidence: PMID 12054464, 1657986

3. HMR_3982, EC 1.11.1.6
   2 H2O2 -> 2 H2O + O2  (mitochondria)
   Genes: CAT
   Evidence: PMID 12054464, 1657986

4. HMR_4767, EC 2.4.1.95
   bilirubin + bilirubin-bisglucuronoside -> 2 bilirubin-monoglucuronoside  (endoplasmic reticulum)

5. HMR_6608
   hydroxide <-> hydroxyl radical  (cytosol)

6. HMR_8409, EC 1.15.1.1
   2 H+ + 2 O2- -> H2O2 + O2  (extracellular)
   Genes: SOD3

7. HMR_8410, EC 1.15.1.1
   2 H+ + 2 O2- -> H2O2 + O2  (mitochondria)
   Genes: SOD2 or ENSG00000285441

8. HMR_8413, EC 1.15.1.1
   2 H+ + 2 O2- -> H2O2 + O2  (nucleus)
   Genes: SOD1

9. HMR_8415, EC 1.15.1.1
   2 H+ + 2 O2- -> H2O2 + O2  (peroxisome)
   Genes: SOD1

10. Catalase
   2 H2O2 -> 2 H2O + O2  (endoplasmic reticulum)

Subsystem: ROS detoxification